Pathway: Metabolic pathways - Staphylococcus aureus subsp. aureus Mu50 (MRSA/VISA) (part 3 of 6)
KEGG pathway sav01100
Organism: Staphylococcus aureus subsp. aureus Mu50 (MRSA/VISA) (Prokaryotes > Bacteria > Bacilli > Staphylococcus)
Genes are placed on KEGG's reference pathway by orthology. The organism may not use every step.

Fatty acid biosynthesis, initiation (module M00082, complete in this genome)
1) Acetyl-CoA <=> Malonyl-CoA. ATP + Acetyl-CoA + HCO3- <=> ADP + Orthophosphate + Malonyl-CoA (R00742, EC 6.4.1.2). Catalysed by acetyl-CoA carboxylase, biotin carboxylase subunit: accC (SAV1526), SAV1606; acetyl-CoA carboxylase carboxyl transferase subunit alpha: accA (SAV1700); acetyl-CoA carboxylase carboxyl transferase subunit beta: SAV1701; acetyl-CoA carboxylase biotin carboxyl carrier protein: accB (SAV1527), SAV1607.
2) Malonyl-CoA <=> Malonyl-[acyl-carrier protein]. Malonyl-CoA + Acyl-carrier protein <=> CoA + Malonyl-[acyl-carrier protein] (R01626, EC 2.3.1.39). Catalysed by [acyl-carrier-protein] S-malonyltransferase: fabD (SAV1230).
3) From the substrate of step 1: Acetyl-CoA <=> Acetyl-[acyl-carrier protein]. Reaction R01624. No gene is listed for this step.
4) Acetyl-[acyl-carrier protein] + Malonyl-[acyl-carrier protein] <=> Acetoacetyl-[acp]. Reaction R04355 (SAV0984), as in step 1 of module M00083.
Alternative to steps 3-4: Acetyl-CoA + Malonyl-[acyl-carrier protein] <=> Acetoacetyl-[acp]. Acetyl-CoA + Malonyl-[acyl-carrier protein] <=> Acetoacetyl-[acp] + CoA + CO2 (R10707, EC 2.3.1.180). Catalysed by 3-oxoacyl-[acyl-carrier-protein] synthase III: fabH (SAV0983).

UDP-L-FucNAc biosynthesis, UDP-GlcNAc => UDP-L-FucNAc (module M00923, complete in this genome)
1) UDP-N-acetyl-alpha-D-glucosamine <=> UDP-2-acetamido-2,6-dideoxy-beta-L-arabino-hexos-4-ulose. UDP-N-acetyl-alpha-D-glucosamine <=> UDP-2-acetamido-2,6-dideoxy-beta-L-arabino-hexos-4-ulose + H2O (R09697, EC 4.2.1.115). Catalysed by UDP-N-acetylglucosamine 4,6-dehydratase: capE (SAV0153).
2) UDP-2-acetamido-2,6-dideoxy-beta-L-arabino-hexos-4-ulose <=> UDP-2-acetamido-2,6-dideoxy-beta-L-lyxo-4-hexulose (R12553, EC 1.1.1.367). Catalysed by UDP-2-acetamido-2,6-beta-L-arabino-hexul-4-ose reductase: capF (SAV0154).
3) UDP-2-acetamido-2,6-dideoxy-beta-L-lyxo-4-hexulose <=> UDP-2-acetamido-2,6-dideoxy-beta-L-talose. UDP-2-acetamido-2,6-dideoxy-beta-L-lyxo-4-hexulose + NADPH + H+ <=> UDP-2-acetamido-2,6-dideoxy-beta-L-talose + NADP+ (R12552, EC 1.1.1.367). Catalysed by UDP-2-acetamido-2,6-beta-L-arabino-hexul-4-ose reductase: capF.
4) UDP-2-acetamido-2,6-dideoxy-beta-L-talose <=> UDP-N-acetyl-beta-L-fucosamine (R10676, EC 5.1.3.28). Catalysed by UDP-N-acetyl-L-fucosamine synthase: capG (SAV0155).

Proline metabolism (module M00972, complete in this genome)
1) L-Ornithine <=> L-Glutamate 5-semialdehyde. L-Ornithine + 2-Oxoglutarate <=> L-Glutamate 5-semialdehyde + L-Glutamate (R00667, EC 2.6.1.13). Catalysed by ornithine--oxo-acid transaminase: SAV0185, rocD (SAV0957).
2) L-Glutamate 5-semialdehyde <=> (S)-1-Pyrroline-5-carboxylate. L-Glutamate 5-semialdehyde <=> (S)-1-Pyrroline-5-carboxylate + H2O (R03314). Non-enzymatic.
3) (S)-1-Pyrroline-5-carboxylate <=> L-Proline. L-Proline + NAD+ <=> (S)-1-Pyrroline-5-carboxylate + NADH + H+ (R01248, EC 1.5.1.2). Catalysed by pyrroline-5-carboxylate reductase: SAV1503. Alternatively: L-Proline + NADP+ <=> (S)-1-Pyrroline-5-carboxylate + NADPH + H+ (R01251, EC 1.5.1.2). Catalysed by pyrroline-5-carboxylate reductase: SAV1503.
4) L-Proline <=> (S)-1-Pyrroline-5-carboxylate. L-Proline + Quinone <=> (S)-1-Pyrroline-5-carboxylate + Hydroquinone (R01253, EC 1.5.5.2). Catalysed by proline dehydrogenase: SAV1766.

Thiamine salvage pathway, HMP/HET => TMP (module M00899, complete in this genome)
1) 5-(2-Hydroxyethyl)-4-methylthiazole <=> 4-Methyl-5-(2-phosphooxyethyl)thiazole. ATP + 5-(2-Hydroxyethyl)-4-methylthiazole <=> ADP + 4-Methyl-5-(2-phosphooxyethyl)thiazole (R04448, EC 2.7.1.50). Catalysed by hydroxyethylthiazole kinase: thiM (SAV2092).
2) New starting compound: 4-Amino-5-hydroxymethyl-2-methylpyrimidine <=> 4-Amino-2-methyl-5-(phosphooxymethyl)pyrimidine. ATP + 4-Amino-5-hydroxymethyl-2-methylpyrimidine <=> ADP + 4-Amino-2-methyl-5-(phosphooxymethyl)pyrimidine (R03471, EC 2.7.1.49). Catalysed by hydroxymethylpyrimidine/phosphomethylpyrimidine kinase: thiD (SAV2093).
3) 4-Amino-2-methyl-5-(phosphooxymethyl)pyrimidine <=> 4-Amino-5-hydroxymethyl-2-methylpyrimidine diphosphate. ATP + 4-Amino-2-methyl-5-(phosphooxymethyl)pyrimidine <=> ADP + 4-Amino-5-hydroxymethyl-2-methylpyrimidine diphosphate (R04509, EC 2.7.4.7). Catalysed by hydroxymethylpyrimidine/phosphomethylpyrimidine kinase: thiD.
4) 4-Amino-5-hydroxymethyl-2-methylpyrimidine diphosphate + 4-Methyl-5-(2-phosphooxyethyl)thiazole <=> Thiamin monophosphate. 4-Amino-5-hydroxymethyl-2-methylpyrimidine diphosphate + 4-Methyl-5-(2-phosphooxyethyl)thiazole <=> Diphosphate + Thiamin monophosphate (R03223, EC 2.5.1.3). Catalysed by thiamine-phosphate pyrophosphorylase: thiE (SAV2091).

C10-C20 isoprenoid biosynthesis, bacteria (module M00364, complete in this genome)
1) Dimethylallyl diphosphate + Isopentenyl diphosphate <=> Geranyl diphosphate. Dimethylallyl diphosphate + Isopentenyl diphosphate <=> Diphosphate + Geranyl diphosphate (R01658, EC 2.5.1.1). Catalysed by geranylgeranyl diphosphate synthase, type II: ispA (SAV1521).
2) Geranyl diphosphate + Isopentenyl diphosphate <=> trans,trans-Farnesyl diphosphate. Geranyl diphosphate + Isopentenyl diphosphate <=> Diphosphate + trans,trans-Farnesyl diphosphate (R02003, EC 2.5.1.10). Catalysed by geranylgeranyl diphosphate synthase, type II: ispA.
3) trans,trans-Farnesyl diphosphate + Isopentenyl diphosphate <=> Geranylgeranyl diphosphate. trans,trans-Farnesyl diphosphate + Isopentenyl diphosphate <=> Diphosphate + Geranylgeranyl diphosphate (R02061, EC 2.5.1.29). Catalysed by geranylgeranyl diphosphate synthase, type II: ispA.

UDP-Glc biosynthesis, Glc => UDP-Glc (module M00549, complete in this genome)
1) alpha-D-Glucose <=> alpha-D-Glucose 6-phosphate. Reaction R01786 (glcK), as in step 1 of module M00001.
2) alpha-D-Glucose 6-phosphate <=> D-Glucose 1-phosphate. D-Glucose 1-phosphate <=> alpha-D-Glucose 6-phosphate (R00959, EC 5.4.2.2). Catalysed by phosphoglucomutase: SAV2491.
3) D-Glucose 1-phosphate <=> UDP-glucose. UTP + D-Glucose 1-phosphate <=> Diphosphate + UDP-glucose (R00289, EC 2.7.7.9). Catalysed by UTP--glucose-1-phosphate uridylyltransferase: gtaB (SAV2500).

Betaine biosynthesis, choline => betaine (module M00555, complete in this genome)
1) Choline <=> Betaine aldehyde. Choline + Acceptor <=> Betaine aldehyde + Reduced acceptor (R01025, EC 1.1.99.1). Catalysed by choline dehydrogenase: betA (SAV2612).
2) Betaine aldehyde <=> Betaine. Betaine aldehyde + NAD+ + H2O <=> Betaine + NADH + 2 H+ (R02565, EC 1.2.1.8). Catalysed by betaine-aldehyde dehydrogenase: gbsA (SAV2613). Alternatively: Betaine aldehyde + NADP+ + H2O <=> Betaine + NADPH + 2 H+ (R02566, EC 1.2.1.8). Catalysed by betaine-aldehyde dehydrogenase: gbsA.

Pyruvate oxidation, pyruvate => acetyl-CoA (module M00307, complete in this genome)
1) Pyruvate + Thiamin diphosphate => 2-(alpha-Hydroxyethyl)thiamine diphosphate. Pyruvate + Thiamin diphosphate <=> 2-(alpha-Hydroxyethyl)thiamine diphosphate + CO2 (R00014, EC 1.2.4.1, 2.2.1.6). Catalysed by pyruvate dehydrogenase E1 component subunit alpha: pdhA (SAV1093); pyruvate dehydrogenase E1 component subunit beta: phdB (SAV1094); acetolactate synthase I/II/III large subunit: ilvB, alsS; acetolactate synthase I/III small subunit: SAV2055.
2) 2-(alpha-Hydroxyethyl)thiamine diphosphate + Enzyme N6-(lipoyl)lysine <=> [Dihydrolipoyllysine-residue acetyltransferase] S-acetyldihydrolipoyllysine + Thiamin diphosphate (R03270, EC 1.2.4.1). Catalysed by pyruvate dehydrogenase E1 component subunit alpha: pdhA; pyruvate dehydrogenase E1 component subunit beta: phdB.
3) [Dihydrolipoyllysine-residue acetyltransferase] S-acetyldihydrolipoyllysine => Acetyl-CoA + Enzyme N6-(dihydrolipoyl)lysine. Acetyl-CoA + Enzyme N6-(dihydrolipoyl)lysine <=> CoA + [Dihydrolipoyllysine-residue acetyltransferase] S-acetyldihydrolipoyllysine (R02569, EC 2.3.1.12). Catalysed by pyruvate dehydrogenase E2 component (dihydrolipoyllysine-residue acetyltransferase): pdhC (SAV1095).
Alternative to steps 1-3: Pyruvate <=> Acetyl-CoA. Pyruvate + CoA + NAD+ <=> Acetyl-CoA + CO2 + NADH + H+ (R00209, EC 1.2.1.104). Catalysed by pyruvate dehydrogenase E1 component subunit alpha: pdhA; pyruvate dehydrogenase E1 component subunit beta: phdB; dihydrolipoyl dehydrogenase: pdhD, SAV1518; pyruvate dehydrogenase E2 component (dihydrolipoyllysine-residue acetyltransferase): pdhC. Alternatively: 2 Reduced ferredoxin + Acetyl-CoA + CO2 + 2 H+ <=> 2 Oxidized ferredoxin + Pyruvate + CoA (R01196, EC 1.2.7.11). Catalysed by 2-oxoglutarate/2-oxoacid ferredoxin oxidoreductase subunit alpha: SAV1289; 2-oxoglutarate/2-oxoacid ferredoxin oxidoreductase subunit beta: SAV1290.
4) Enzyme N6-(dihydrolipoyl)lysine <=> Enzyme N6-(lipoyl)lysine. Reaction R07618 (pdhD, SAV1518), as in step 6 of module M00009.

Arginine biosynthesis, ornithine => arginine (module M00844, complete in this genome)
1) Carbamoyl phosphate + L-Ornithine <=> L-Citrulline. Carbamoyl phosphate + L-Ornithine <=> Orthophosphate + L-Citrulline (R01398, EC 2.1.3.3). Catalysed by ornithine carbamoyltransferase: argF (SAV1169), arcB (SAV2634).
2) L-Citrulline + L-Aspartate <=> N-(L-Arginino)succinate. ATP + L-Citrulline + L-Aspartate <=> AMP + Diphosphate + N-(L-Arginino)succinate (R01954, EC 6.3.4.5). Catalysed by argininosuccinate synthase: argG (SAV0961).
3) N-(L-Arginino)succinate <=> L-Arginine + Fumarate. N-(L-Arginino)succinate <=> Fumarate + L-Arginine (R01086, EC 4.3.2.1). Catalysed by argininosuccinate lyase: argH (SAV0960).

Staphyloferrin A biosynthesis, L-ornithine => staphyloferrin A (module M00876, complete in this genome)
1) L-Ornithine <=> D-Ornithine (R00672, EC 5.1.1.12). Catalysed by ornithine racemase: SAV2178.
2) D-Ornithine + Citrate <=> N5-Citryl-D-ornithine. D-Ornithine + Citrate + ATP <=> N5-Citryl-D-ornithine + AMP + Diphosphate (R12353, EC 6.3.2.58). Catalysed by D-ornithine---citrate ligase: SAV2181.
3) N5-Citryl-D-ornithine + Citrate <=> Staphyloferrin A. N5-Citryl-D-ornithine + Citrate + ATP <=> Staphyloferrin A + AMP + Diphosphate (R12354, EC 6.3.2.57). Catalysed by staphyloferrin A synthase: SAV2179.

Lipoic acid biosynthesis, animals and bacteria, octanoyl-ACP => dihydrolipoyl-H => dihydrolipoyl-E2 (module M00883, complete in this genome)
1) Octanoyl-[acp] <=> [Glycine cleavage system H]-N6-octanoyl-L-lysine. Octanoyl-[acp] + Glycine cleavage system H <=> [Glycine cleavage system H]-N6-octanoyl-L-lysine + Acyl-carrier protein (R12428, EC 2.3.1.181). Catalysed by lipoyl(octanoyl) transferase: SAV1533.
2) [Glycine cleavage system H]-N6-octanoyl-L-lysine <=> Dihydrolipoylprotein. [Glycine cleavage system H]-N6-octanoyl-L-lysine + [Fe-S] cluster scaffold protein carrying a [4Fe-4S]2+ cluster + 2 S-Adenosyl-L-methionine + 2 Reduced [2Fe-2S] ferredoxin + 8 H+ <=> Dihydrolipoylprotein + [Fe-S] cluster scaffold protein + 2 Hydrogen sulfide + 4 Fe2+ + 2 L-Methionine + 2 5'-Deoxyadenosine + 2 Oxidized [2Fe-2S] ferredoxin (R12424, EC 2.8.1.8). Catalysed by lipoyl synthase: lipA (SAV0924).
3) Dihydrolipoylprotein <=> Enzyme N6-(dihydrolipoyl)lysine. Dihydrolipoylprotein + Lipoyl-carrier protein E2 <=> Glycine cleavage system H + Enzyme N6-(dihydrolipoyl)lysine (R12432, EC 2.3.1.204). Catalysed by lipoyl-[GcvH]:protein N-lipoyltransferase: SAV0589.

Staphylopine biosynthesis, L-histidine => staphylopine (module M00949, complete in this genome)
1) L-Histidine <=> D-Histidine (R12313, EC 5.1.1.24). Catalysed by histidine racemase: SAV2470.
2) D-Histidine <=> (2S)-2-Amino-4-{[(1R)-1-carboxy-2-(1H-imidazol-4-yl)ethyl]amino}butanoate. S-Adenosyl-L-methionine + D-Histidine <=> (2S)-2-Amino-4-{[(1R)-1-carboxy-2-(1H-imidazol-4-yl)ethyl]amino}butanoate + 5'-Methylthioadenosine (R12341, EC 2.5.1.152). Catalysed by histidine 2-aminobutanoyltransferase: SAV2469.
3) (2S)-2-Amino-4-{[(1R)-1-carboxy-2-(1H-imidazol-4-yl)ethyl]amino}butanoate <=> Staphylopine. Staphylopine + NADP+ + H2O <=> (2S)-2-Amino-4-{[(1R)-1-carboxy-2-(1H-imidazol-4-yl)ethyl]amino}butanoate + Pyruvate + NADPH + H+ (R12237, EC 1.5.1.52). Catalysed by staphylopine/pseudopaline/yersinopine dehydrogenase: SAV2468.

Cysteine biosynthesis, serine => cysteine (module M00021, complete in this genome)
1) L-Serine <=> O-Acetyl-L-serine. L-Serine + Acetyl-CoA <=> O-Acetyl-L-serine + CoA (R00586, EC 2.3.1.30). Catalysed by serine O-acetyltransferase: cysE (SAV0529).
2) O-Acetyl-L-serine + Hydrogen sulfide <=> L-Cysteine. O-Acetyl-L-serine + Hydrogen sulfide <=> L-Cysteine + Acetate (R00897, EC 2.5.1.47). Catalysed by cysteine synthase: cysK (SAV0513).

Phosphate acetyltransferase-acetate kinase pathway, acetyl-CoA => acetate (module M00579, complete in this genome)
1) Acetyl-CoA <=> Acetyl phosphate. Acetyl-CoA + Orthophosphate <=> CoA + Acetyl phosphate (R00230, EC 2.3.1.8). Catalysed by phosphate acetyltransferase: pta (SAV0588).
2) Acetyl phosphate <=> Acetate. ATP + Acetate <=> ADP + Acetyl phosphate (R00315, EC 2.7.2.1). Catalysed by acetate kinase: ackA (SAV1711).

UDP-ManNAcA biosynthesis, UDP-GlcNAc => UDP-ManNAcA (module M01014, complete in this genome)
1) UDP-N-acetyl-alpha-D-glucosamine <=> UDP-N-acetyl-D-mannosamine (R00420, EC 5.1.3.14). Catalysed by UDP-N-acetylglucosamine 2-epimerase (non-hydrolysing): capP (SAV0164), mnaA (SAV2111).
2) UDP-N-acetyl-D-mannosamine <=> UDP-N-acetyl-D-mannosaminouronate. UDP-N-acetyl-D-mannosamine + 2 NAD+ + H2O <=> UDP-N-acetyl-D-mannosaminouronate + 2 NADH + 2 H+ (R03317, EC 1.1.1.336). Catalysed by UDP-N-acetyl-D-mannosaminuronic acid dehydrogenase: capO (SAV0163).

Histidine biosynthesis, PRPP => histidine (module M00026, partly present)
1) 5-Phospho-alpha-D-ribose 1-diphosphate <=> 1-(5-Phospho-D-ribosyl)-ATP. 1-(5-Phospho-D-ribosyl)-ATP + Diphosphate <=> ATP + 5-Phospho-alpha-D-ribose 1-diphosphate (R01071, EC 2.4.2.17). Catalysed by ATP phosphoribosyltransferase: hisG (SAV2679).
2) 1-(5-Phospho-D-ribosyl)-ATP <=> Phosphoribosyl-AMP. 1-(5-Phospho-D-ribosyl)-ATP + H2O <=> Phosphoribosyl-AMP + Diphosphate (R04035, EC 3.6.1.31). Catalysed by phosphoribosyl-AMP cyclohydrolase / phosphoribosyl-ATP pyrophosphohydrolase: hisI (SAV2672).
3) Phosphoribosyl-AMP <=> 5-(5-Phospho-D-ribosylaminoformimino)-1-(5-phosphoribosyl)-imidazole-4-carboxamide. Phosphoribosyl-AMP + H2O <=> 5-(5-Phospho-D-ribosylaminoformimino)-1-(5-phosphoribosyl)-imidazole-4-carboxamide (R04037, EC 3.5.4.19). Catalysed by phosphoribosyl-AMP cyclohydrolase / phosphoribosyl-ATP pyrophosphohydrolase: hisI.
4) 5-(5-Phospho-D-ribosylaminoformimino)-1-(5-phosphoribosyl)-imidazole-4-carboxamide <=> N-(5'-Phospho-D-1'-ribulosylformimino)-5-amino-1-(5''-phospho-D-ribosyl)-4-imidazolecarboxamide (R04640, EC 5.3.1.16). Catalysed by phosphoribosylformimino-5-aminoimidazole carboxamide ribotide isomerase: SAV2674.
5) N-(5'-Phospho-D-1'-ribulosylformimino)-5-amino-1-(5''-phospho-D-ribosyl)-4-imidazolecarboxamide <=> D-erythro-1-(Imidazol-4-yl)glycerol 3-phosphate. N-(5'-Phospho-D-1'-ribulosylformimino)-5-amino-1-(5''-phospho-D-ribosyl)-4-imidazolecarboxamide + L-Glutamine <=> D-erythro-1-(Imidazol-4-yl)glycerol 3-phosphate + 1-(5'-Phosphoribosyl)-5-amino-4-imidazolecarboxamide + L-Glutamate (R04558, EC 4.3.2.10). Catalysed by imidazole glycerol-phosphate synthase subunit HisF: hisF (SAV2673); imidazole glycerol-phosphate synthase subunit HisH: hisH (SAV2675).
6) D-erythro-1-(Imidazol-4-yl)glycerol 3-phosphate <=> 3-(Imidazol-4-yl)-2-oxopropyl phosphate. D-erythro-1-(Imidazol-4-yl)glycerol 3-phosphate <=> 3-(Imidazol-4-yl)-2-oxopropyl phosphate + H2O (R03457, EC 4.2.1.19). Catalysed by imidazoleglycerol-phosphate dehydratase: hisB (SAV2676).
7) 3-(Imidazol-4-yl)-2-oxopropyl phosphate <=> L-Histidinol phosphate. L-Histidinol phosphate + 2-Oxoglutarate <=> 3-(Imidazol-4-yl)-2-oxopropyl phosphate + L-Glutamate (R03243, EC 2.6.1.9). Catalysed by histidinol-phosphate aminotransferase: SAV0724, SAV2677.
8) L-Histidinol phosphate <=> L-Histidinol. Reaction R03013. No gene is listed for this step.
9) L-Histidinol <=> L-Histidinal. L-Histidinol + NAD+ <=> L-Histidinal + NADH + H+ (R03012, EC 1.1.1.23). Catalysed by histidinol dehydrogenase: SAV2678.
10) L-Histidinal <=> L-Histidine. L-Histidinal + H2O + NAD+ <=> L-Histidine + NADH + H+ (R01163, EC 1.1.1.23). Catalysed by histidinol dehydrogenase: SAV2678.

Heme biosynthesis, plants and bacteria, glutamate => heme (module M00121, partly present)
1) L-Glutamate <=> L-Glutamyl-tRNA(Glu). tRNA(Glu) + L-Glutamate + ATP <=> L-Glutamyl-tRNA(Glu) + Diphosphate + AMP (R05578, EC 6.1.1.24). Catalysed by nondiscriminating glutamyl-tRNA synthetase: gltX (SAV0528).
2) L-Glutamyl-tRNA(Glu) <=> (S)-4-Amino-5-oxopentanoate. Reaction R04109 (hemA), as in step 1 of module M00926.
3) (S)-4-Amino-5-oxopentanoate <=> 5-Aminolevulinate. Reaction R02272 (hemL, gsaB), as in step 2 of module M00926.
4) 5-Aminolevulinate <=> Porphobilinogen. Reaction R00036 (hemB), as in step 3 of module M00926.
5) Porphobilinogen <=> Hydroxymethylbilane. Reaction R00084 (hemC), as in step 4 of module M00926.
6) Hydroxymethylbilane <=> Uroporphyrinogen III. Reaction R03165 (hemD), as in step 5 of module M00926.
7) Uroporphyrinogen III <=> Coproporphyrinogen III. Reaction R03197 (hemE), as in step 6 of module M00926.
8) Coproporphyrinogen III <=> Protoporphyrinogen IX. Reaction R03220 or R06895. No gene is listed for this step.
9) Protoporphyrinogen IX <=> Protoporphyrin. Protoporphyrinogen IX + 3 Oxygen <=> Protoporphyrin + 3 Hydrogen peroxide (R03222, EC 1.3.3.4). Catalysed by protoporphyrinogen/coproporphyrinogen III oxidase: hemY.
10) Protoporphyrin <=> Heme. Protoporphyrin + Fe2+ <=> Heme + 2 H+ (R00310, EC 4.98.1.1). Catalysed by protoporphyrin/coproporphyrin ferrochelatase: hemH.

Lysine biosynthesis, acetyl-DAP pathway, aspartate => lysine (module M00525, partly present)
1) L-Aspartate <=> 4-Phospho-L-aspartate. Reaction R00480 (SAV1327, lysC), as in step 1 of module M00017.
2) 4-Phospho-L-aspartate <=> L-Aspartate 4-semialdehyde. Reaction R02291 (asd), as in step 2 of module M00017.
3) L-Aspartate 4-semialdehyde <=> (2S,4S)-4-Hydroxy-2,3,4,5-tetrahydrodipicolinate. L-Aspartate 4-semialdehyde + Pyruvate <=> (2S,4S)-4-Hydroxy-2,3,4,5-tetrahydrodipicolinate + H2O (R10147, EC 4.3.3.7). Catalysed by 4-hydroxy-tetrahydrodipicolinate synthase: dapA (SAV1395).
4) (2S,4S)-4-Hydroxy-2,3,4,5-tetrahydrodipicolinate <=> 2,3,4,5-Tetrahydrodipicolinate. 2,3,4,5-Tetrahydrodipicolinate + NAD+ + H2O <=> (2S,4S)-4-Hydroxy-2,3,4,5-tetrahydrodipicolinate + NADH + H+ (R04198, EC 1.17.1.8). Catalysed by 4-hydroxy-tetrahydrodipicolinate reductase: dapB (SAV1396). Alternatively: 2,3,4,5-Tetrahydrodipicolinate + NADP+ + H2O <=> (2S,4S)-4-Hydroxy-2,3,4,5-tetrahydrodipicolinate + NADPH + H+ (R04199, EC 1.17.1.8). Catalysed by 4-hydroxy-tetrahydrodipicolinate reductase: dapB.
5) 2,3,4,5-Tetrahydrodipicolinate <=> N-Acetyl-L-2-amino-6-oxopimelate. 2,3,4,5-Tetrahydrodipicolinate + Acetyl-CoA + H2O <=> N-Acetyl-L-2-amino-6-oxopimelate + CoA (R04364, EC 2.3.1.89). Catalysed by tetrahydrodipicolinate N-acetyltransferase: dapD (SAV1397).
6) N-Acetyl-L-2-amino-6-oxopimelate <=> N6-Acetyl-LL-2,6-diaminoheptanedioate. N6-Acetyl-LL-2,6-diaminoheptanedioate + 2-Oxoglutarate <=> N-Acetyl-L-2-amino-6-oxopimelate + L-Glutamate (R04467, EC 2.6.1.-). Catalysed by aminotransferase: SAV1049.
7) N6-Acetyl-LL-2,6-diaminoheptanedioate <=> LL-2,6-Diaminoheptanedioate. Reaction R02733. No gene is listed for this step.
8) LL-2,6-Diaminoheptanedioate <=> meso-2,6-Diaminoheptanedioate. Reaction R02735. No gene is listed for this step.
9) meso-2,6-Diaminoheptanedioate <=> L-Lysine. meso-2,6-Diaminoheptanedioate <=> L-Lysine + CO2 (R00451, EC 4.1.1.20). Catalysed by diaminopimelate decarboxylase: lysA (SAV1400).

Pimeloyl-ACP biosynthesis, BioC-BioH pathway, malonyl-ACP => pimeloyl-ACP (module M00572, partly present)
1) Malonyl-[acyl-carrier protein] <=> Malonyl-[acp] methyl ester. Reaction R09543. No gene is listed for this step.
2) Malonyl-[acp] methyl ester <=> 3-Ketoglutaryl-[acp] methyl ester. Malonyl-[acp] methyl ester + Malonyl-[acyl-carrier protein] <=> 3-Ketoglutaryl-[acp] methyl ester + CO2 + Acyl-carrier protein (R10115, EC 2.3.1.179). Catalysed by 3-oxoacyl-[acyl-carrier-protein] synthase II: SAV0984.
3) 3-Ketoglutaryl-[acp] methyl ester <=> 3-Hydroxyglutaryl-[acp] methyl ester. 3-Ketoglutaryl-[acp] methyl ester + NADPH + H+ <=> 3-Hydroxyglutaryl-[acp] methyl ester + NADP+ (R10116, EC 1.1.1.100). Catalysed by 3-oxoacyl-[acyl-carrier protein] reductase: fabG, SAV1280.
4) 3-Hydroxyglutaryl-[acp] methyl ester <=> Enoylglutaryl-[acp] methyl ester. 3-Hydroxyglutaryl-[acp] methyl ester <=> Enoylglutaryl-[acp] methyl ester + H2O (R10117, EC 4.2.1.59). Catalysed by 3-hydroxyacyl-[acyl-carrier-protein] dehydratase: SAV2098.
5) Enoylglutaryl-[acp] methyl ester <=> Glutaryl-[acp] methyl ester. Enoylglutaryl-[acp] methyl ester + NADPH + H+ <=> Glutaryl-[acp] methyl ester + NADP+ (R10118, EC 1.3.1.10). Catalysed by enoyl-[acyl-carrier protein] reductase I: fabI.
6) Glutaryl-[acp] methyl ester <=> 3-Ketopimeloyl-[acp] methyl ester. Glutaryl-[acp] methyl ester + Malonyl-[acyl-carrier protein] <=> 3-Ketopimeloyl-[acp] methyl ester + CO2 + Acyl-carrier protein (R10119, EC 2.3.1.179). Catalysed by 3-oxoacyl-[acyl-carrier-protein] synthase II: SAV0984.
7) 3-Ketopimeloyl-[acp] methyl ester <=> 3-Hydroxypimeloyl-[acp] methyl ester. 3-Ketopimeloyl-[acp] methyl ester + NADPH + H+ <=> 3-Hydroxypimeloyl-[acp] methyl ester + NADP+ (R10120, EC 1.1.1.100). Catalysed by 3-oxoacyl-[acyl-carrier protein] reductase: fabG, SAV1280.
8) 3-Hydroxypimeloyl-[acp] methyl ester <=> Enoylpimeloyl-[acp] methyl ester. 3-Hydroxypimeloyl-[acp] methyl ester <=> Enoylpimeloyl-[acp] methyl ester + H2O (R10121, EC 4.2.1.59). Catalysed by 3-hydroxyacyl-[acyl-carrier-protein] dehydratase: SAV2098.
9) Enoylpimeloyl-[acp] methyl ester <=> Pimeloyl-[acyl-carrier protein] methyl ester. Enoylpimeloyl-[acp] methyl ester + NADPH + H+ <=> Pimeloyl-[acyl-carrier protein] methyl ester + NADP+ (R10122, EC 1.3.1.10). Catalysed by enoyl-[acyl-carrier protein] reductase I: fabI.
10) Pimeloyl-[acyl-carrier protein] methyl ester <=> Pimeloyl-[acyl-carrier protein]. Reaction R09725. No gene is listed for this step.

Siroheme biosynthesis, glutamyl-tRNA => siroheme (module M00846, partly present)
1) L-Glutamyl-tRNA(Glu) <=> (S)-4-Amino-5-oxopentanoate. Reaction R04109 (hemA), as in step 1 of module M00926.
2) (S)-4-Amino-5-oxopentanoate <=> 5-Aminolevulinate. Reaction R02272 (hemL, gsaB), as in step 2 of module M00926.
3) 5-Aminolevulinate <=> Porphobilinogen. Reaction R00036 (hemB), as in step 3 of module M00926.
4) Porphobilinogen <=> Hydroxymethylbilane. Reaction R00084 (hemC), as in step 4 of module M00926.
5) Hydroxymethylbilane <=> Uroporphyrinogen III. Reaction R03165 (hemD), as in step 5 of module M00926.
6) Uroporphyrinogen III <=> Precorrin 2. 2 S-Adenosyl-L-methionine + Uroporphyrinogen III <=> 2 S-Adenosyl-L-homocysteine + Precorrin 2 (R03194, EC 2.1.1.107). Catalysed by uroporphyrin-III C-methyltransferase: nasF (SAV2398).
7) Precorrin 2 <=> Sirohydrochlorin. Precorrin 2 + NAD+ <=> Sirohydrochlorin + NADH + H+ (R03947, EC 1.3.1.76). Catalysed by precorrin-2 dehydrogenase: SAV2619.
8) Sirohydrochlorin <=> Siroheme. Reaction R02864. No gene is listed for this step.

De novo pyrimidine biosynthesis, glutamine (+ PRPP) => UMP (module M00051, partly present)
1) L-Glutamine <=> Carbamoyl phosphate. 2 ATP + L-Glutamine + HCO3- + H2O <=> 2 ADP + Orthophosphate + L-Glutamate + Carbamoyl phosphate (R00575, EC 6.3.5.5). Catalysed by carbamoyl-phosphate synthase large subunit: pyrAB (SAV1203); carbamoyl-phosphate synthase small subunit: pyrAA (SAV1202).
2) Carbamoyl phosphate <=> N-Carbamoyl-L-aspartate. Carbamoyl phosphate + L-Aspartate <=> Orthophosphate + N-Carbamoyl-L-aspartate (R01397, EC 2.1.3.2). Catalysed by aspartate carbamoyltransferase catalytic subunit: pyrB (SAV1200).
3) N-Carbamoyl-L-aspartate <=> (S)-Dihydroorotate. (S)-Dihydroorotate + H2O <=> N-Carbamoyl-L-aspartate (R01993, EC 3.5.2.3). Catalysed by dihydroorotase: pyrC (SAV1201).
4) (S)-Dihydroorotate <=> Orotate. (S)-Dihydroorotate + Fumarate <=> Orotate + Succinate (R01867, EC 1.3.98.1). Catalysed by dihydroorotate dehydrogenase (fumarate): SAV2589.
5) Orotate + 5-Phospho-alpha-D-ribose 1-diphosphate <=> Orotidine 5'-phosphate. Orotidine 5'-phosphate + Diphosphate <=> Orotate + 5-Phospho-alpha-D-ribose 1-diphosphate (R01870, EC 2.4.2.10). Catalysed by orotate phosphoribosyltransferase: pyrE (SAV1205).
6) Orotidine 5'-phosphate <=> UMP. Orotidine 5'-phosphate <=> UMP + CO2 (R00965, EC 4.1.1.23). Catalysed by orotidine-5'-phosphate decarboxylase: pyrF (SAV1204).

C5 isoprenoid biosynthesis, mevalonate pathway (module M00095, partly present)
1) Acetyl-CoA <=> Acetoacetyl-CoA. 2 Acetyl-CoA <=> CoA + Acetoacetyl-CoA (R00238, EC 2.3.1.16, 2.3.1.9). Catalysed by acetyl-CoA C-acetyltransferase: SAV0354, vraB (SAV0576); acetyl-CoA acyltransferase: SAV0231.
2) Acetoacetyl-CoA + Acetyl-CoA <=> (S)-3-Hydroxy-3-methylglutaryl-CoA. (S)-3-Hydroxy-3-methylglutaryl-CoA + CoA <=> Acetyl-CoA + H2O + Acetoacetyl-CoA (R01978, EC 2.3.3.10). Catalysed by hydroxymethylglutaryl-CoA synthase: mvaS (SAV2546).
3) (S)-3-Hydroxy-3-methylglutaryl-CoA <=> (R)-Mevalonate. Reaction R02082. No gene is listed for this step.
4) (R)-Mevalonate <=> (R)-5-Phosphomevalonate. ATP + (R)-Mevalonate <=> ADP + (R)-5-Phosphomevalonate (R02245, EC 2.7.1.36). Catalysed by mevalonate kinase: mvaK1 (SAV0590).
5) (R)-5-Phosphomevalonate <=> (R)-5-Diphosphomevalonate. ATP + (R)-5-Phosphomevalonate <=> ADP + (R)-5-Diphosphomevalonate (R03245, EC 2.7.4.2). Catalysed by phosphomevalonate kinase: mvaK2 (SAV0592).
6) (R)-5-Diphosphomevalonate <=> Isopentenyl diphosphate. ATP + (R)-5-Diphosphomevalonate <=> ADP + Orthophosphate + Isopentenyl diphosphate + CO2 (R01121, EC 4.1.1.33). Catalysed by diphosphomevalonate decarboxylase: mvaD (SAV0591).
7) Isopentenyl diphosphate <=> Dimethylallyl diphosphate (R01123, EC 5.3.3.2). Catalysed by isopentenyl-diphosphate Delta-isomerase: fni (SAV2346).

Cysteine biosynthesis, methionine => cysteine (module M00609, partly present)
1) L-Methionine <=> S-Adenosyl-L-methionine. Orthophosphate + Diphosphate + S-Adenosyl-L-methionine <=> ATP + L-Methionine + H2O (R00177, EC 2.5.1.6). Catalysed by S-adenosylmethionine synthetase: metK (SAV1790).
2) S-Adenosyl-L-methionine <=> S-Adenosyl-L-homocysteine. Reaction R10404. No gene is listed for this step.
3) S-Adenosyl-L-homocysteine <=> S-Ribosyl-L-homocysteine. S-Adenosyl-L-homocysteine + H2O <=> S-Ribosyl-L-homocysteine + Adenine (R00194, EC 3.2.2.9). Catalysed by adenosylhomocysteine nucleosidase: pfs (SAV1599).
4) S-Ribosyl-L-homocysteine <=> L-Homocysteine. S-Ribosyl-L-homocysteine <=> (S)-4,5-Dihydroxypentane-2,3-dione + L-Homocysteine (R01291, EC 4.4.1.21). Catalysed by S-ribosylhomocysteine lyase: luxS (SAV2134).
5) L-Homocysteine <=> L-Cystathionine. O-Acetyl-L-serine + L-Homocysteine <=> L-Cystathionine + Acetate (R10305, EC 2.5.1.134). Catalysed by cystathionine beta-synthase (O-acetyl-L-serine): cysM (SAV0459).
6) L-Cystathionine <=> L-Cysteine. L-Cystathionine + H2O <=> L-Cysteine + Ammonia + 2-Oxobutanoate (R01001, EC 4.4.1.1). Catalysed by cystathionine gamma-lyase / homocysteine desulfhydrase: yrhB (SAV0460).

Methylcitrate cycle (module M00982, partly present)
1) Oxaloacetate + Propanoyl-CoA <=> 2-Methylcitrate. 2-Methylcitrate + CoA <=> Propanoyl-CoA + Oxaloacetate + H2O (R00931, EC 2.3.3.5). Catalysed by 2-methylcitrate synthase: citZ.
2) 2-Methylcitrate <=> 2-Methyl-trans-aconitate. Reaction R11263. No gene is listed for this step.
3) 2-Methyl-trans-aconitate <=> (Z)-But-2-ene-1,2,3-tricarboxylate. Reaction R11264. No gene is listed for this step.
4) (Z)-But-2-ene-1,2,3-tricarboxylate <=> (2S,3R)-3-Hydroxybutane-1,2,3-tricarboxylate. (2S,3R)-3-Hydroxybutane-1,2,3-tricarboxylate <=> (Z)-But-2-ene-1,2,3-tricarboxylate + H2O (R04425, EC 4.2.1.99). Catalysed by aconitate hydratase A / 2-methylisocitrate dehydratase: citB.
5) (2S,3R)-3-Hydroxybutane-1,2,3-tricarboxylate <=> Succinate. Reaction R00409. No gene is listed for this step.
6) Succinate <=> Fumarate. Reaction R02164 (sdhA, sdhB, sdhC), as in step 8 of module M00009.
7) Fumarate <=> (S)-Malate. Reaction R01082 (citG), as in step 9 of module M00009.
8) (S)-Malate <=> Oxaloacetate. Reaction R00361 (SAV2365, mqo2), as in step 10 of module M00009.

Ornithine biosynthesis, glutamate => ornithine (module M00028, partly present)
1) L-Glutamate <=> N-Acetyl-L-glutamate. Acetyl-CoA + L-Glutamate <=> CoA + N-Acetyl-L-glutamate (R00259, EC 2.3.1.1). Catalysed by glutamate N-acetyltransferase / amino-acid N-acetyltransferase: argJ (SAV0183).
2) N-Acetyl-L-glutamate <=> N-Acetyl-L-glutamate 5-phosphate. ATP + N-Acetyl-L-glutamate <=> ADP + N-Acetyl-L-glutamate 5-phosphate (R02649, EC 2.7.2.8). Catalysed by acetylglutamate kinase: SAV0182.
3) N-Acetyl-L-glutamate 5-phosphate <=> N-Acetyl-L-glutamate 5-semialdehyde. N-Acetyl-L-glutamate 5-semialdehyde + Orthophosphate + NADP+ <=> N-Acetyl-L-glutamate 5-phosphate + NADPH + H+ (R03443, EC 1.2.1.38). Catalysed by N-acetyl-gamma-glutamyl-phosphate reductase: argC (SAV0184).
4) N-Acetyl-L-glutamate 5-semialdehyde <=> N-Acetylornithine. Reaction R02283. No gene is listed for this step.
5) N-Acetylornithine <=> L-Ornithine. N-Acetylornithine + L-Glutamate <=> L-Ornithine + N-Acetyl-L-glutamate (R02282, EC 2.3.1.35). Catalysed by glutamate N-acetyltransferase / amino-acid N-acetyltransferase: argJ.

Phenylalanine biosynthesis, chorismate => phenylpyruvate => phenylalanine (module M00024, partly present)
1) Chorismate <=> Prephenate (R01715, EC 5.4.99.5). Catalysed by chorismate mutase: SAV1643; 3-deoxy-7-phosphoheptulonate synthase / chorismate mutase: SAV1737.
2) Prephenate <=> Phenylpyruvate. Prephenate <=> Phenylpyruvate + H2O + CO2 (R01373, EC 4.2.1.51). Catalysed by prephenate dehydratase: SAV1915.
3) Phenylpyruvate <=> L-Phenylalanine. L-Phenylalanine + 2-Oxoglutarate <=> Phenylpyruvate + L-Glutamate (R00694, EC 2.6.1.9). Catalysed by histidinol-phosphate aminotransferase: SAV0724, SAV2677.

Tyrosine biosynthesis, chorismate => HPP => tyrosine (module M00025, partly present)
1) Chorismate <=> Prephenate. Reaction R01715 (SAV1643, SAV1737), as in step 1 of module M00024.
2) Prephenate <=> 3-(4-Hydroxyphenyl)pyruvate. Prephenate + NAD+ <=> 3-(4-Hydroxyphenyl)pyruvate + CO2 + NADH + H+ (R01728, EC 1.3.1.12). Catalysed by prephenate dehydrogenase: tyrA (SAV1365).
3) 3-(4-Hydroxyphenyl)pyruvate <=> L-Tyrosine. L-Tyrosine + 2-Oxoglutarate <=> 3-(4-Hydroxyphenyl)pyruvate + L-Glutamate (R00734, EC 2.6.1.9). Catalysed by histidinol-phosphate aminotransferase: SAV0724, SAV2677.

Isoleucine biosynthesis, pyruvate => 2-oxobutanoate (module M00535, partly present)
1) Pyruvate <=> (R)-2-Methylmalate. Reaction R07399. No gene is listed for this step.
2) (R)-2-Methylmalate <=> 2-Methylmaleate. (R)-2-Methylmalate <=> 2-Methylmaleate + H2O (R03896, EC 4.2.1.35). Catalysed by 3-isopropylmalate/(R)-2-methylmalate dehydratase large subunit: leuC; 3-isopropylmalate/(R)-2-methylmalate dehydratase small subunit: leuD.
3) 2-Methylmaleate <=> D-erythro-3-Methylmalate. 2-Methylmaleate + H2O <=> D-erythro-3-Methylmalate (R03898, EC 4.2.1.35). Catalysed by 3-isopropylmalate/(R)-2-methylmalate dehydratase large subunit: leuC; 3-isopropylmalate/(R)-2-methylmalate dehydratase small subunit: leuD.
4) D-erythro-3-Methylmalate <=> 2-Oxobutanoate. 2-Oxobutanoate + CO2 + NADH + H+ <=> D-erythro-3-Methylmalate + NAD+ (R00994, EC 1.1.1.85). Catalysed by 3-isopropylmalate dehydrogenase: leuB.

Assimilatory nitrate reduction, nitrate => ammonia (module M00531, partly present)
1) Nitrate <=> Nitrite. Nitrite + Acceptor + H2O <=> Nitrate + Reduced acceptor (R00798, EC 1.7.99.-). Catalysed by nitrate reductase / nitrite oxidoreductase, alpha subunit: narG (SAV2397); nitrate reductase / nitrite oxidoreductase, beta subunit: narH (SAV2396); nitrate reductase gamma subunit: narI (SAV2394).
